One subsystem of 1206743.4 (emmamglass/ProbioticsAndWomensHealth), a genome-scale metabolic model of Nocardia veterana NBRC 100344: 5 reactions and 17 genes.
The model file names no subsystems; reactions are grouped by the subsystem or pathway that their identifiers have in BiGG, VMH, KEGG or MetaCyc, so a group may be only a fragment of its pathway.
Gene identifiers with a prefix, such as sen:SACE_2379, appear to be sequence matches in KEGG and can belong to other species.

1. Alcohol:Nad+ Oxidoreductase, EC 1.1.1.1
   (2-Naphthyl)methanol + NAD <-> 2-Naphthaldehyde + NADH + H+  (cytosol)
   Genes: sen:SACE_2379 or scl:sce0475 or lbj:LBJ_2359 or rpb:RPB_1148 or nno:NONO_c20190 or nno:NONO_c31650 or amd:AMED_7375 or nfa:NFA_38820 or lpl:lp_0082 or msm:MSMEG_6616 or ret:RHE_CH00460 or nno:NONO_c14340 or fri:FraEuI1c_4356

2. 1-Hydroxymethylnaphthalene:Nad+ Oxidoreductase, EC 1.1.1.1
   1-Naphthalenemethanol + NAD <-> 1-Naphthaldehyde + NADH + H+  (cytosol)
   Genes: sen:SACE_2379 or scl:sce0475 or lbj:LBJ_2359 or rpb:RPB_1148 or nno:NONO_c20190 or nno:NONO_c31650 or amd:AMED_7375 or nfa:NFA_38820 or lpl:lp_0082 or msm:MSMEG_6616 or ret:RHE_CH00460 or nno:NONO_c14340 or fri:FraEuI1c_4356

3. Salicylate,Nadh:Oxygen Oxidoreductase (1-Hydroxylating,Decarboxylating), EC 1.14.13.1
   m-Cresotic acid + NADH + O2 + 2 H+ -> 4-Methylcatechol + H2O + NAD + CO2  (cytosol)
   Genes: pig:EGT29_00785 or bcv:Bcav_2779 or amyc:CU254_26845 or pmq:PM3016_1579

4. Salicylate,Nadh:Oxygen Oxidoreductase (1-Hydroxylating,Decarboxylating), EC 1.14.13.1
   3-Methylsalicylate + NADH + O2 + 2 H+ -> 3-Methylcatechol + H2O + NAD + CO2  (cytosol)
   Genes: pig:EGT29_00785 or bcv:Bcav_2779 or amyc:CU254_26845 or pmq:PM3016_1579

5. Salicylate,Nadh:Oxygen Oxidoreductase (1-Hydroxylating,Decarboxylating), EC 1.14.13.1
   4-Hydroxymethylsalicylate + NADH + O2 + 2 H+ -> 4-Hydroxymethylcatechol + H2O + NAD + CO2  (cytosol)
   Genes: pig:EGT29_00785 or bcv:Bcav_2779 or amyc:CU254_26845 or pmq:PM3016_1579

Genes: sen:SACE_2379, scl:sce0475, lbj:LBJ_2359, rpb:RPB_1148, nno:NONO_c20190, nno:NONO_c31650, amd:AMED_7375, nfa:NFA_38820, lpl:lp_0082, msm:MSMEG_6616, ret:RHE_CH00460, nno:NONO_c14340, fri:FraEuI1c_4356, pig:EGT29_00785, bcv:Bcav_2779, amyc:CU254_26845, pmq:PM3016_1579

Subsystem: Naphthalene degradation